Pathway: Benzoate degradation - Erysipelothrix rhusiopathiae SY1027
KEGG pathway ers00362
Organism: Erysipelothrix rhusiopathiae SY1027 (Prokaryotes > Bacteria > other Bacillota > Erysipelothrix)
The steps and any description are KEGG's general ones. This genome's genes are matched to them by orthology.
Only part of this genome's gene assignments is listed here.
Class: Metabolism > Xenobiotics biodegradation and metabolism

## Reactions
- Acetoacetyl-CoA => Acetyl-CoA. 2 Acetyl-CoA <=> CoA + Acetoacetyl-CoA (R00238, EC 2.3.1.9). Catalysed by acetyl-CoA C-acetyltransferase: K210_06720.
- Glutaconyl-1-CoA => Crotonoyl-CoA. Glutaconyl-1-CoA <=> Crotonoyl-CoA + CO2 (R03028, EC 1.3.8.6, 7.2.4.5). Catalysed by carboxybiotin decarboxylase: K210_01625; glutaconyl-CoA/methylmalonyl-CoA decarboxylase subunit gamma: K210_01620; glutaconyl-CoA/methylmalonyl-CoA decarboxylase subunit delta: K210_01615.
